One subsystem of EMBL GEMs Bacteroides coprocola DSM 17136, a genome-scale metabolic model of Bacteroides coprocola DSM 17136: 3 reactions and 4 genes.
The model file names no subsystems; reactions are grouped by the subsystem or pathway that their identifiers have in BiGG, VMH, KEGG or MetaCyc, so a group may be only a fragment of its pathway.

reaction | equation | compartment | EC | gene rule | PMID
Fumarate reductase / succinate dehydrogenase (irreversible) (periplasmic, membrane potential dissipating) | Menaquinone 8 [cytosol] + Succinate [cytosol] + 2 H+ [periplasm] → Fumarate [cytosol] + 2 H+ [cytosol] + Menaquinol 8 [cytosol] | several | - | ACDG22_RS02715 [WP_007565811_1] and WP_007565814.1 and ACDG22_RS02705 [WP_007565816_1] | -
Isobutyryl-CoA mutase | Butanoyl-CoA ⇌ Isobutyryl-CoA | cytosol | 5.4.99.13 | - | -
Pyruvate,phosphate dikinase. | ATP + Phosphate + Pyruvate → AMP + H+ + Phosphoenolpyruvate + Diphosphate | cytosol | 2.7.9.1 | WP_007571819.1 | -

Genes: ACDG22_RS02715, WP_007565814.1, ACDG22_RS02705, WP_007571819.1

Subsystem: Central Metabolism